Nucleotide Salvage Pathway in Escherichia coli str. K-12 substr. MG1655
Subsystem of model_glucose_p_ace_ethanol (bioasp/seed2lp), a genome-scale metabolic model of Escherichia coli str. K-12 substr. MG1655. It holds 139 reactions and 77 genes.
The model file names no subsystems; reactions are grouped by the subsystem or pathway that their identifiers have in BiGG, VMH, KEGG or MetaCyc, so a group may be only a fragment of its pathway.

- 2',3'-Cyclic UMP + H2O => 3 UMP + H+ in the periplasm. 2',3'-cyclic-nucleotide phosphodiesterase (UMP) (periplasm) (EC 3.1.4.16), encoded by cpdB [b4213]. Rhea 27879, 27881; KEGG R03538; MetaNetX MNXR94723.
- 3 UMP + H2O => Phosphate + Uridine in the periplasm. 3'-nucleotidase (UMP) (periplasm) (EC 3.1.3.6), encoded by cpdB [b4213]. Rhea 27891, 27890; KEGG R01877; MetaNetX MNXR94932.
- 2',3'-Cyclic CMP + H2O => 3 CMP + H+ in the periplasm. 2',3'-cyclic-nucleotide phosphodiesterase (CMP) (periplasm) (EC 3.1.4.16), encoded by cpdB [b4213]. Rhea 27882, 27884; KEGG R03929; MetaNetX MNXR94724.
- 3 CMP + H2O => Cytidine + Phosphate in the periplasm. 3'-nucleotidase (CMP) (periplasm) (EC 3.1.3.6), encoded by cpdB [b4213]. Rhea 27895, 27897; KEGG R02370; MetaNetX MNXR94934.
- 2',3'-Cyclic AMP + H2O => 3 AMP + H+ in the periplasm. 2',3'-cyclic-nucleotide phosphodiesterase (AMP) (periplasm) (EC 3.1.4.16), encoded by cpdB [b4213]. Rhea 27886, 27887; KEGG R03537; MetaNetX MNXR94722.
- 3 AMP + H2O => Adenosine + Phosphate in the periplasm. 3'-nucleotidase (AMP) (periplasm) (EC 3.1.3.6), encoded by cpdB [b4213]. Rhea 27901, 27899; KEGG R01562; MetaNetX MNXR94935.
- 2',3'-Cyclic GMP + H2O => Guanosine 3 phosphate + H+ in the periplasm. 2',3'-cyclic-nucleotide phosphodiesterase (GMP) (periplasm) (EC 3.1.4.16), encoded by cpdB [b4213]. Rhea 27858, 27860; KEGG R05135; MetaNetX MNXR94725.
- Guanosine 3 phosphate + H2O => Guanosine + Phosphate in the periplasm. 3'-nucleotidase (GMP) (periplasm) (EC 3.1.3.6), encoded by cpdB [b4213]. Rhea 27864, 27865; KEGG R02148; MetaNetX MNXR94936.
- AMP + ATP <=> 2 ADP in the cytosol. Adenylate kinase (EC 2.7.4.3), encoded by adk [b0474]. Rhea 12975, 12973; KEGG R00127; MetaNetX MNXR95450.
- AMP + GTP <=> ADP + GDP in the cytosol. Adentylate kinase (GTP) (EC 2.7.4.10, 2.7.4.4), encoded by adk [b0474]. Rhea 29865, 29863; MetaNetX MNXR95452.
- ATP => CAMP + Diphosphate in the cytosol. Adenylate cyclase (EC 4.6.1.1), encoded by cyaA [b3806]. Rhea 15389, 15390; KEGG R00089; MetaNetX MNXR95444.
- CAMP + H2O => AMP + H+ in the cytosol. 3',5'-cyclic-nucleotide phosphodiesterase (EC 3.1.4.53, 3.1.4.17), encoded by dosP [b1489]. Rhea 25278, 25280; KEGG R00191; MetaNetX MNXR95886.
- ADPribose + H2O => AMP + 2 H+ + Alpha-D-Ribose 5-phosphate in the cytosol. ADPribose diphosphatase (EC 3.6.1.13), encoded by nudE [b3397] or nudF [b3034]. MetaNetX MNXR95480.
- AMP + H2O => Adenine + Alpha-D-Ribose 5-phosphate in the cytosol. AMP nucleosidase (EC 3.2.2.4), encoded by amn [b1982]. MetaNetX MNXR95827.
- Adenine + H2O + H+ => Hypoxanthine + Ammonium in the cytosol. Adenine deaminase (EC 3.5.4.2), encoded by adeD [b3665]. Rhea 23690, 23689; KEGG R01244; MetaNetX MNXR95443.
- H2O + Hypoxanthine + NAD+ => H+ + NADH + Xanthine in the cytosol. Hypoxanthine dehydrogenase (EC 1.17.1.4), encoded by xdhA [b2866] and xdhB [b2867] and xdhC [b2868]. Rhea 24671, 24672; KEGG R01768; MetaNetX MNXR100747.
- Phosphate + Xanthosine <=> Alpha-D-Ribose 1-phosphate + Xanthine in the cytosol. Purine-nucleoside phosphorylase (Xanthosine) (EC 2.4.2.1, 2.4.2.-), encoded by xapA [b2407]. Rhea 27639, 27638; KEGG R02297; MetaNetX MNXR103349.
- Phosphate + Uridine <=> Alpha-D-Ribose 1-phosphate + Uracil in the cytosol. Pyrimidine-nucleoside phosphorylase (uracil) (EC 2.4.2.3, 2.4.2.2), encoded by udp [b3831]. Rhea 24391, 24388; KEGG R01876; MetaNetX MNXR103377.
- Adenosine + Phosphate <=> Adenine + Alpha-D-Ribose 1-phosphate in the cytosol. Purine-nucleoside phosphorylase (Adenosine) (EC 2.4.2.1), encoded by deoD [b4384]. Rhea 27644, 27645; KEGG R01561; MetaNetX MNXR103343.
- Adenine + 5-Phospho-alpha-D-ribose 1-diphosphate => AMP + Diphosphate in the cytosol. Adenine phosphoribosyltransferase (EC 2.4.2.8, 2.4.2.7), encoded by apt [b0469]. Rhea 16610, 16612; KEGG R00190; MetaNetX MNXR95482.
- Deoxyadenosine + Phosphate <=> 2-Deoxy-D-ribose 1-phosphate + Adenine in the cytosol. Purine-nucleoside phosphorylase (Deoxyadenosine) (EC 2.4.2.1), encoded by deoD [b4384]. Rhea 27743, 27742; KEGG R02557; MetaNetX MNXR103344.
- Deoxyuridine + Phosphate <=> 2-Deoxy-D-ribose 1-phosphate + Uracil in the cytosol. Deoxyuridine phosphorylase (EC 2.4.2.3, 2.4.2.1, 2.4.2.4, 2.4.2.2), encoded by deoA [b4382] or deoD [b4384]. Rhea 22825, 22824; KEGG R02484; MetaNetX MNXR97818.
- Deoxyguanosine + Phosphate <=> 2-Deoxy-D-ribose 1-phosphate + Guanine in the cytosol. Purine-nucleoside phosphorylase (Deoxyguanosine) (EC 2.4.2.1, 2.4.2.4), encoded by xapA [b2407] or deoD [b4384]. Rhea 27741, 27738; KEGG R01969; MetaNetX MNXR103346.
- Deoxyinosine + Phosphate <=> 2-Deoxy-D-ribose 1-phosphate + Hypoxanthine in the cytosol. Purine-nucleoside phosphorylase (Deoxyinosine) (EC 2.4.2.1, 2.4.2.4), encoded by xapA [b2407] or deoD [b4384]. Rhea 27750, 27751; KEGG R02748; MetaNetX MNXR103348.
- Phosphate + Thymidine <=> 2-Deoxy-D-ribose 1-phosphate + Thymine in the cytosol. Thymidine phosphorylase (EC 2.4.2.4, 2.4.2.2), encoded by deoA [b4382]. Rhea 16040, 16038; KEGG R01570; MetaNetX MNXR104887.
- Hypoxanthine + 5-Phospho-alpha-D-ribose 1-diphosphate => IMP + Diphosphate in the cytosol. Hypoxanthine phosphoribosyltransferase (Hypoxanthine) (EC 2.4.2.8), encoded by gpt [b0238] or hpt [b0125]. Rhea 17976, 17974; KEGG R01132; MetaNetX MNXR100752.
- H2O + IMP => Inosine + Phosphate in the cytosol. 5'-nucleotidase (IMP) (EC 3.1.3.5, 3.1.3.99), encoded by umpG [b2744]. Rhea 27721, 27718; KEGG R01126; MetaNetX MNXR102030.
- H2O + Inosine => Hypoxanthine + D-Ribose in the cytosol. Inosine hydrolase (EC 3.2.2.8, 3.2.2.2, 3.2.2.1), encoded by rihC [b0030]. Rhea 16658, 16657; KEGG R01770; MetaNetX MNXR100844.
- Inosine + Phosphate <=> Hypoxanthine + Alpha-D-Ribose 1-phosphate in the cytosol. Purine-nucleoside phosphorylase (Inosine) (EC 2.4.2.15, 2.4.2.1), encoded by xapA [b2407] or deoD [b4384]. Rhea 27649, 27647; KEGG R01863; MetaNetX MNXR103347.
- Guanosine + Phosphate <=> Guanine + Alpha-D-Ribose 1-phosphate in the cytosol. Purine-nucleoside phosphorylase (Guanosine) (EC 2.4.2.15, 2.4.2.1), encoded by xapA [b2407] or deoD [b4384]. Rhea 13236, 13234; KEGG R02147; MetaNetX MNXR103345.
- Guanine + H2O + H+ => Ammonium + Xanthine in the cytosol. Guanine deaminase (EC 3.5.4.3), encoded by guaD [b2883]. Rhea 14665, 14667; KEGG R01676; MetaNetX MNXR100464.
- H2O + NAD+ + Xanthine => H+ + NADH + Urate in the cytosol. Xanthine dehydrogenase (EC 1.17.1.4), encoded by xdhA [b2866] and xdhB [b2867] and xdhC [b2868]. Rhea 16669, 16670; KEGG R02103; MetaNetX MNXR105225.
- 5-Phospho-alpha-D-ribose 1-diphosphate + Xanthine => Diphosphate + Xanthosine 5'-phosphate in the cytosol. Xanthine phosphoribosyltransferase (EC 2.4.2.8, 2.4.2.22), encoded by gpt [b0238]. Rhea 10800, 10803; KEGG R02142; MetaNetX MNXR105243.
- H2O + Xanthosine 5'-phosphate => Phosphate + Xanthosine in the cytosol. 5'-nucleotidase (XMP) (EC 3.1.3.5), encoded by umpG [b2744]. Rhea 28532, 28530; KEGG R02719; MetaNetX MNXR102029.
- H2O + Xanthosine => D-Ribose + Xanthine in the cytosol. Xanthosine hydrolase (EC 3.2.2.1), encoded by rihC [b0030]. Rhea 27994, 27995; KEGG R02143; MetaNetX MNXR105245.
- Guanine + 5-Phospho-alpha-D-ribose 1-diphosphate => GMP + Diphosphate in the cytosol. Guanine phosphoribosyltransferase (EC 2.4.2.8, 2.4.2.7, 2.4.2.22), encoded by gpt [b0238] or hpt [b0125]. Rhea 25427, 25426; KEGG R01229; MetaNetX MNXR100409.
- ATP + GMP <=> ADP + GDP in the cytosol. Guanylate kinase (GMP:ATP) (EC 2.7.4.8), encoded by gmk [b3648]. Rhea 20783, 20782; KEGG R00332; MetaNetX MNXR100144.
- GMP + H2O => Guanosine + Phosphate in the cytosol. 5'-nucleotidase (GMP) (EC 3.1.3.5), encoded by umpG [b2744]. Rhea 27715, 27716; KEGG R01227; MetaNetX MNXR100381.
- ATP + Guanosine => ADP + GMP + H+ in the cytosol. Guanosine kinase (EC 2.7.1.73), encoded by gsk [b0477]. Rhea 27711, 27710; KEGG R01228; MetaNetX MNXR100432.
- ATP + Inosine => ADP + H+ + IMP in the cytosol. Insosine kinase (EC 2.7.1.73), encoded by gsk [b0477]. Rhea 21142, 21143; KEGG R01131; MetaNetX MNXR100845.
- 5,6-dihydrouracil + NAD+ <=> H+ + NADH + Uracil in the cytosol. Dihydrouracil dehydrogenase (NAD) (EC 1.3.1.1), encoded by preA [b2147] and preT [b2146]. Rhea 20189, 20192; KEGG R00977; MetaNetX MNXR97816.
- H+ + NADH + O2 + Uracil => NAD+ + Ureidoacrylate peracid in the cytosol. Pyrimidine oxygenase, encoded by rutA [b1012] and rutF [b1007]. MetaNetX MNXR103383.
- H2O + Ureidoacrylate peracid => Carbamate + H+ + Peroxyaminoacrylate in the cytosol. Peroxyureidoacrylate hydrolase (EC 3.5.1.110), encoded by rutB [b1011]. Rhea 31592, 31594; KEGG R09947; MetaNetX MNXR105143.
- Carbamate + 2 H+ => CO2 + Ammonium in the cytosol. Carbamate deaminase (EC 4.2.1.104, 3.5.1.110), spontaneous (no gene). Rhea 15652, 15651; KEGG R07316; MetaNetX MNXR96481.
- NADH + Peroxyaminoacrylate => 3-Aminoacrylate + H2O + NAD+ in the cytosol. Peroxyaminoacrylate reductase, encoded by rutC [b1010]. MetaNetX MNXR103056.
- 3-Aminoacrylate + H2O + H+ => Malonate semialdehyde + Ammonium in the cytosol. 3-aminoacrylate hydrolase (EC 3.5.1.-), encoded by rutD [b1009]. Rhea 34948, 34947; KEGG R09983; MetaNetX MNXR94854.
- H+ + Malonate semialdehyde + NADPH => 3-Hydroxypropanoate + NADP+ in the cytosol. Malonic semialdehyde reductase (EC 1.1.1.298, 1.1.1.-), encoded by rutE [b1008] or ydfG [b1539]. Rhea 26439, 26438; KEGG R09289; MetaNetX MNXR101737.
- 5-Phospho-alpha-D-ribose 1-diphosphate + Uracil => Diphosphate + UMP in the cytosol. Uracil phosphoribosyltransferase (EC 2.4.2.9), encoded by upp [b2498]. Rhea 13018, 13019; KEGG R00966; MetaNetX MNXR105142.
- H2O + UMP => Phosphate + Uridine in the cytosol. 5'-nucleotidase (UMP) (EC 3.1.3.5), encoded by umpG [b2744] or yjjG [b4374]. Rhea 29362, 29360; KEGG R00963; MetaNetX MNXR102032.
- GTP + Uridine => GDP + H+ + UMP in the cytosol. Uridine kinase (GTP:Uridine) (EC 2.7.1.48), encoded by udk [b2066]. Rhea 27650, 27651; KEGG R00968; MetaNetX MNXR105163.
- ATP + UMP <=> ADP + UDP in the cytosol. UMP kinase (EC 2.7.4.4, 2.7.4.22, 2.7.4.14), encoded by cmk [b0910] or pyrH [b0171]. Rhea 24400, 24402; KEGG R00158; MetaNetX MNXR105118.
- 2 ATP + H+ => P1,P4-Bis(5'-adenosyl) tetraphosphate + Diphosphate in the cytosol. Ap4A synthetase (EC 2.7.7), encoded by lysU [b4129]. Rhea 34936, 34935; MetaNetX MNXR95858.
- P1,P4-Bis(5'-adenosyl) tetraphosphate + H2O => 2 ADP + 2 H+ in the cytosol. Ap4A hydrolase (EC 3.6.1.41), encoded by apaH [b0049]. Rhea 24254, 24253; KEGG R00125; MetaNetX MNXR95856.
- P1,P5-Bis(5'-adenosyl) pentaphosphate + H2O => ADP + ATP + 2 H+ in the cytosol. Ap5A hydrolase (EC 3.6.1.61), encoded by apaH [b0049]. Rhea 30528, 30530; KEGG R09880; MetaNetX MNXR95859.
- ATP + H2O + H+ => ITP + Ammonium in the cytosol. ATP amine hydrolysis (spontaneous) (EC 3.5.4.17, 3.5.4.18), spontaneous (no gene). Rhea 13038, 13040; KEGG R00088; MetaNetX MNXR96130.
- AMP + ITP <=> ADP + IDP in the cytosol. Adentylate kinase (ITP), encoded by adk [b0474]. Rhea 29868, 29870; MetaNetX MNXR95453.
- H2O + ITP => H+ + IDP + Phosphate in the cytosol. Nucleoside-triphosphatase (ITP) (EC 3.6.1.5), encoded by rsgA [b4161] or yjjX [b4394]. Rhea 28331, 28332; KEGG R00719; MetaNetX MNXR100892.
- H2O + ITP => H+ + IMP + Diphosphate in the cytosol. Nucleoside triphosphate pyrophosphorylase (itp) (EC 3.6.1.8, 3.6.1.-, 3.6.1.9), encoded by rdgB [b2954]. Rhea 29399, 29402; KEGG R00720; MetaNetX MNXR102056.
- CMP + H2O => Cytosine + Alpha-D-Ribose 5-phosphate in the cytosol. CMP nucleosidase (EC 3.2.2.10), no gene assigned. MetaNetX MNXR96804.
- Cytosine + H2O + H+ => Ammonium + Uracil in the cytosol. Cytosine deaminase (EC 3.5.4.1), encoded by codA [b0337]. Rhea 20605, 20606; KEGG R00974; MetaNetX MNXR96927.
- ATP + CMP <=> ADP + CDP in the cytosol. Cytidylate kinase (CMP) (EC 2.7.4.25, 2.7.4.14), encoded by cmk [b0910]. Rhea 11603, 11601; KEGG R00512; MetaNetX MNXR97047.
- ATP + CDP <=> ADP + CTP in the cytosol. Nucleoside-diphosphate kinase (ATP:CDP) (EC 2.7.4.6), encoded by ndk [b2518] or adk [b0474]. Rhea 25240, 25239; KEGG R00570; MetaNetX MNXR101936.
- CTP + H2O => CDP + H+ + Phosphate in the cytosol. Nucleoside-triphosphatase (CTP) (EC 3.6.1.5, 3.6.1.15), encoded by rsgA [b4161]. Rhea 29389, 29387; KEGG R00569; MetaNetX MNXR102045.
- CDP + Reduced thioredoxin => DCDP + H2O + Oxidized thioredoxin in the cytosol. Ribonucleoside-diphosphate reductase (CDP) (EC 1.17.4.1), encoded by (nrdA [b2234] and nrdB [b2235] and trxA [b3781]) or (nrdA [b2234] and nrdB [b2235] and trxC [b2582]). KEGG R02024; MetaNetX MNXR104064.
- ATP + DCMP <=> ADP + DCDP in the cytosol. Cytidylate kinase (dCMP) (EC 2.7.4.13, 2.7.4.14, 2.7.4.25), encoded by cmk [b0910]. Rhea 25096, 25094; KEGG R01665; MetaNetX MNXR97053.
- ATP + DCDP <=> ADP + DCTP in the cytosol. Nucleoside-diphosphate kinase (ATP:dCDP) (EC 2.7.4.6), encoded by adk [b0474] or ndk [b2518]. Rhea 27678, 27681; KEGG R02326; MetaNetX MNXR101939.
- DCTP + H2O + H+ => DUTP + Ammonium in the cytosol. DCTP deaminase (EC 3.5.4.13), encoded by dcd [b2065]. Rhea 22683, 22681; KEGG R02325; MetaNetX MNXR97201.
- DUTP + H2O => DUMP + H+ + Diphosphate in the cytosol. DUTP diphosphatase (EC 3.6.1.-, 3.6.1.23, 3.6.1.9), encoded by dut [b3640] or nudI [b2251]. Rhea 10251, 10249; KEGG R02100; MetaNetX MNXR97822.
- DUMP + H2O => Deoxyuridine + Phosphate in the cytosol. 5'-nucleotidase (dUMP) (EC 3.1.3.5, 3.1.3.89), encoded by yfbR [b2291] or umpG [b2744] or yjjG [b4374]. Rhea 29358, 29355; KEGG R02102; MetaNetX MNXR102028.
- ATP + Deoxyuridine => ADP + DUMP + H+ in the cytosol. Deoxyuridine kinase (ATP:Deoxyuridine) (EC 2.7.1.145, 2.7.1.21), encoded by tdk [b1238]. Rhea 28209, 28206; KEGG R02099; MetaNetX MNXR97817.
- DUMP + 5,10-Methylenetetrahydrofolate => 7,8-Dihydrofolate + DTMP in the cytosol. Thymidylate synthase (EC 2.1.1.45), encoded by thyA [b2827]. Rhea 12106, 12104; KEGG R02101; MetaNetX MNXR104889.
- ATP + DTMP <=> ADP + DTDP in the cytosol. DTMP kinase (EC 2.7.4.13, 2.7.4.12, 2.7.4.9), encoded by tmk [b1098]. Rhea 13520, 13518; KEGG R02094; MetaNetX MNXR97804.
- ATP + DTDP <=> ADP + DTTP in the cytosol. Nucleoside-diphosphate kinase (ATP:dTDP) (EC 2.7.4.6), encoded by adk [b0474] or ndk [b2518]. Rhea 27682, 27684; KEGG R02093; MetaNetX MNXR101937.
- DTTP + H2O => DTMP + H+ + Diphosphate in the cytosol. Nucleoside triphosphate pyrophosphorylase (dttp) (EC 3.6.1.19, 3.6.1.9), encoded by mazG [b2781] or nudI [b2251]. Rhea 28537, 28534; KEGG R11323; MetaNetX MNXR97809.
- DTMP + H2O => Phosphate + Thymidine in the cytosol. 5'-nucleotidase (dTMP) (EC 3.1.3.35, 3.1.3.89, 3.1.3.5), encoded by yfbR [b2291] or umpG [b2744] or yjjG [b4374]. Rhea 11081, 11083; KEGG R01569; MetaNetX MNXR102035.
- ATP + Thymidine => ADP + DTMP + H+ in the cytosol. Thymidine kinase (ATP:thymidine) (EC 2.7.1.145, 2.7.1.21), encoded by tdk [b1238]. Rhea 19130, 19132; KEGG R01567; MetaNetX MNXR104885.
- ATP + DUDP <=> ADP + DUTP in the cytosol. Nucleoside-diphosphate kinase (ATP:dUDP) (EC 2.7.4.6), encoded by ndk [b2518] or adk [b0474]. Rhea 28584, 28583; KEGG R02331; MetaNetX MNXR101938.
- DCTP + H2O => DCMP + H+ + Diphosphate in the cytosol. Nucleoside triphosphate pyrophosphorylase (dctp) (EC 3.6.1.9, 3.6.1.12, 3.6.1.65), encoded by mazG [b2781] or nudI [b2251] or nudG [b1759]. Rhea 22637, 22636; KEGG R01668; MetaNetX MNXR97203.
- DCMP + H2O => Deoxycytidine + Phosphate in the cytosol. 5'-nucleotidase (dCMP) (EC 3.1.3.5, 3.1.3.89), encoded by umpG [b2744] or yfbR [b2291]. Rhea 29364, 29365; KEGG R01664; MetaNetX MNXR102033.
- Deoxycytidine + H2O + H+ => Deoxyuridine + Ammonium in the cytosol. Deoxycytidine deaminase (EC 3.5.4.5), encoded by cdd [b2143]. Rhea 13436, 13434; KEGG R02485; MetaNetX MNXR97207.
- CDP + Glutaredoxin (reduced) => DCDP + Glutaredoxin (oxidized) + H2O in the cytosol. Ribonucleoside-diphosphate reductase (CDP) (glutaredoxin), encoded by (grxA [b0849] and nrdE [b2675] and nrdF [b2676]) or (grxC [b3610] and nrdE [b2675] and nrdF [b2676]) or (grxD [b1654] and nrdE [b2675] and nrdF [b2676]) or (grxB [b1064] and nrdE [b2675] and nrdF [b2676]). MetaNetX MNXR104065.
- CTP + H2O => CMP + H+ + Diphosphate in the cytosol. Nucleoside triphosphate pyrophosphorylase (ctp) (EC 3.6.1.8, 3.6.1.9, 3.6.1.65), encoded by nudG [b1759] or mazG [b2781]. Rhea 27765, 27763; KEGG R00515; MetaNetX MNXR102053.
- CTP + 2 Flavodoxin reduced + 2 H+ => DCTP + 2 Flavodoxin semi oxidized + H2O in the cytosol. Ribonucleoside-triphosphate reductase (CTP) (flavodoxin), encoded by (fldA [b0684] and fpr [b3924] and nrdD [b4238] and nrdG [b4237]) or (fldB [b2895] and fpr [b3924] and nrdD [b4238] and nrdG [b4237]) or (fldA [b0684] and nrdD [b4238]) or (fldB [b2895] and nrdD [b4238]). MetaNetX MNXR104078.
- GTP + H2O + H+ => Ammonium + XTP in the cytosol. GTP amine hydrolysis (spontaneous), spontaneous (no gene). MetaNetX MNXR100459.
- H2O + XTP => H+ + Phosphate + XDP in the cytosol. Nucleoside-triphosphatase (XTP) (EC 3.6.1), encoded by yjjX [b4394]. Rhea 28406, 28409; MetaNetX MNXR102041.
- H2O + XTP => H+ + Diphosphate + Xanthosine 5'-phosphate in the cytosol. Nucleoside triphosphate pyrophosphorylase (xtp) (EC 3.6.1.66, 3.6.1.-), encoded by rdgB [b2954]. Rhea 28613, 28610; KEGG R02720; MetaNetX MNXR102051.
- GTP => 3',5'-Cyclic GMP + Diphosphate in the cytosol. Guanylate cyclase (EC 4.6.1.2, 4.6.1.1), no gene assigned. Rhea 13668, 13667; KEGG R00434; MetaNetX MNXR100463.
- 3',5'-Cyclic GMP + H2O => GMP + H+ in the cytosol. 3',5'-cyclic-nucleotide phosphodiesterase (EC 3.1.4.35, 3.1.4.17), encoded by dosP [b1489]. Rhea 16957, 16958; KEGG R01234; MetaNetX MNXR100078.
- P1,P4-Bis(5'-guanosyl) tetraphosphate + H2O => 2 GDP + 2 H+ in the cytosol. Gp4G hydrolase, encoded by apaH [b0049]. Rhea 30204, 30205; MetaNetX MNXR100398.
- ATP + H+ + Nicotinate D-ribonucleotide <=> Deamino-NAD+ + Diphosphate in the cytosol. Nicotinate-nucleotide adenylyltransferase (EC 2.7.7.18, 2.7.7.1), encoded by nadD [b0639]. Rhea 22863, 22861; KEGG R03005; MetaNetX MNXR101978.
- ATP + GDP <=> ADP + GTP in the cytosol. Nucleoside-diphosphate kinase (ATP:GDP) (EC 2.7.4.6), encoded by adk [b0474] or ndk [b2518]. Rhea 27689, 27686; KEGG R00330; MetaNetX MNXR96119.
- ATP + UDP <=> ADP + UTP in the cytosol. Nucleoside-diphosphate kinase (ATP:UDP) (EC 2.7.4.6), encoded by adk [b0474] or ndk [b2518]. Rhea 25101, 25098; KEGG R00156; MetaNetX MNXR101935.
- H2O + UTP => H+ + Diphosphate + UMP in the cytosol. Nucleoside triphosphate pyrophosphorylase (utp) (EC 3.6.1.8, 3.6.1.9), encoded by mazG [b2781]. Rhea 29397, 29398; KEGG R00662; MetaNetX MNXR102055.
- 2 Flavodoxin reduced + 2 H+ + UTP => DUTP + 2 Flavodoxin semi oxidized + H2O in the cytosol. Ribonucleoside-triphosphate reductase (UTP) (flavodoxin), encoded by (fldA [b0684] and fpr [b3924] and nrdD [b4238] and nrdG [b4237]) or (fldB [b2895] and fpr [b3924] and nrdD [b4238] and nrdG [b4237]) or (fldA [b0684] and nrdD [b4238]) or (fldB [b2895] and nrdD [b4238]). MetaNetX MNXR104081.
- H2O + Xanthosine 5'-phosphate => Phosphate + Xanthosine in the periplasm. 5'-nucleotidase (XMP) (EC 3.1.3.5), encoded by ushA [b0480] or aphA [b4055]. Rhea 28532, 28530; KEGG R02719; MetaNetX MNXR102029.
- H2O + IMP => Inosine + Phosphate in the periplasm. 5'-nucleotidase (IMP) (EC 3.1.3.5, 3.1.3.99), encoded by ushA [b0480] or aphA [b4055]. Rhea 27721, 27718; KEGG R01126; MetaNetX MNXR102030.
- DIMP C10H12N4O7P + H2O => Deoxyinosine + Phosphate in the periplasm. 5'-nucleotidase (dIMP) (periplasm), encoded by ushA [b0480] or aphA [b4055]. Rhea 29386, 29384; MetaNetX MNXR102031.
- DUMP + H2O => Deoxyuridine + Phosphate in the periplasm. 5'-nucleotidase (dUMP) (EC 3.1.3.5, 3.1.3.89), encoded by ushA [b0480] or aphA [b4055]. Rhea 29358, 29355; KEGG R02102; MetaNetX MNXR102028.
- H2O + UMP => Phosphate + Uridine in the periplasm. 5'-nucleotidase (UMP) (EC 3.1.3.5), encoded by ushA [b0480] or aphA [b4055]. Rhea 29362, 29360; KEGG R00963; MetaNetX MNXR102032.
- DCMP + H2O => Deoxycytidine + Phosphate in the periplasm. 5'-nucleotidase (dCMP) (EC 3.1.3.5, 3.1.3.89), encoded by ushA [b0480] or aphA [b4055]. Rhea 29364, 29365; KEGG R01664; MetaNetX MNXR102033.
- CMP + H2O => Cytidine + Phosphate in the cytosol. 5'-nucleotidase (CMP) (EC 3.1.3.5, 3.1.3.91), encoded by umpG [b2744]. Rhea 29370, 29368; KEGG R00511; MetaNetX MNXR102034.
- Cytidine + H2O + H+ => Ammonium + Uridine in the cytosol. Cytidine deaminase (EC 3.5.4.5), encoded by cdd [b2143]. Rhea 16069, 16070; KEGG R01878; MetaNetX MNXR97039.
- Cytidine + GTP => CMP + GDP + H+ in the cytosol. Cytidine kinase (GTP) (EC 2.7.1.48, 2.7.1.213), encoded by udk [b2066]. Rhea 28165, 28164; KEGG R00517; MetaNetX MNXR97042.
- CMP + H2O => Cytidine + Phosphate in the periplasm. 5'-nucleotidase (CMP) (EC 3.1.3.5, 3.1.3.91), encoded by ushA [b0480] or aphA [b4055]. Rhea 29370, 29368; KEGG R00511; MetaNetX MNXR102034.
- GMP + H2O => Guanosine + Phosphate in the periplasm. 5'-nucleotidase (GMP) (EC 3.1.3.5), encoded by ushA [b0480] or aphA [b4055]. Rhea 27715, 27716; KEGG R01227; MetaNetX MNXR100381.
- DTMP + H2O => Phosphate + Thymidine in the periplasm. 5'-nucleotidase (dTMP) (EC 3.1.3.35, 3.1.3.89, 3.1.3.5), encoded by ushA [b0480] or aphA [b4055]. Rhea 11081, 11083; KEGG R01569; MetaNetX MNXR102035.
- DAMP + H2O => Deoxyadenosine + Phosphate in the periplasm. 5'-nucleotidase (dAMP) (EC 3.1.3.5, 3.1.3.89), encoded by ushA [b0480] or aphA [b4055]. Rhea 29371, 29374; KEGG R02088; MetaNetX MNXR102036.
- AMP + H2O => Adenosine + Phosphate in the cytosol. 5'-nucleotidase (AMP) (EC 3.1.3.5), encoded by umpG [b2744]. Rhea 29376, 29378; KEGG R00183; MetaNetX MNXR102037.
- Adenosine + H2O + H+ => Inosine + Ammonium in the cytosol. Adenosine deaminase (EC 3.5.4.4), encoded by add [b1623]. Rhea 24411, 24408; KEGG R01560; MetaNetX MNXR95432.
- Adenosine + ATP => ADP + AMP + H+ in the cytosol. Adenosine kinase (EC 2.7.1.74, 2.7.1.20), encoded by adk [b0474]. Rhea 20827, 20824; KEGG R00185; MetaNetX MNXR95456.
- GTP + H2O => GDP + H+ + Phosphate in the cytosol. Nucleoside-triphosphatase (GTP) (EC 3.6.1.5, 3.6.5.5, 3.6.1.15, 3.6.5.3, 3.6.5.1, 3.6.5.2, 3.6.5.6, 3.6.5.4), encoded by rsgA [b4161]. Rhea 19669, 19671; KEGG R00335; MetaNetX MNXR102043.
- GTP + H2O => GDP + H+ + Phosphate in the periplasm. Nucleoside-triphosphatase (GTP) (periplasm) (EC 3.6.1.5, 3.6.5.5, 3.6.1.15, 3.6.5.3, 3.6.5.1, 3.6.5.2, 3.6.5.6, 3.6.5.4), encoded by appA [b0980]. Rhea 19669, 19671; KEGG R00335; MetaNetX MNXR102043.
- AMP + H2O => Adenosine + Phosphate in the periplasm. 5'-nucleotidase (AMP) (EC 3.1.3.5), encoded by ushA [b0480] or aphA [b4055]. Rhea 29376, 29378; KEGG R00183; MetaNetX MNXR102037.
- DGMP + H2O => Deoxyguanosine + Phosphate in the periplasm. 5'-nucleotidase (dGMP) (EC 3.1.3.5, 3.1.3.89), encoded by ushA [b0480] or aphA [b4055]. Rhea 29382, 29380; KEGG R01968; MetaNetX MNXR102038.
- GTP + H2O => GMP + H+ + Diphosphate in the cytosol. Nucleoside triphosphate pyrophosphorylase (gtp) (EC 3.6.1.8, 3.6.1.-, 3.6.1.9), encoded by mutT [b0099] or mazG [b2781]. Rhea 29391, 29392; KEGG R00426; MetaNetX MNXR102052.
- ATP + H2O => AMP + H+ + Diphosphate in the cytosol. Nucleoside triphosphate pyrophosphorylase (atp) (EC 3.6.1.8, 3.6.1.9), encoded by mazG [b2781]. Rhea 14248, 14247; KEGG R00087; MetaNetX MNXR102054.
- GTP + H2O => Guanosine + Inorganic triphosphate in the cytosol. Nucleoside triphosphate tripolyhydrolase, encoded by dgt [b0160]. Rhea 30562, 30559; MetaNetX MNXR102058.
- ADP + Reduced thioredoxin => DADP + H2O + Oxidized thioredoxin in the cytosol. Ribonucleoside-diphosphate reductase (ADP) (EC 1.17.4.1), encoded by (nrdA [b2234] and nrdB [b2235] and trxC [b2582]) or (nrdA [b2234] and nrdB [b2235] and trxA [b3781]). KEGG R02017; MetaNetX MNXR104060.
- ATP + DAMP <=> ADP + DADP in the cytosol. Deoxyadenylate kinase (EC 2.7.4.11, 2.7.4.13, 2.7.4.3), encoded by adk [b0474]. Rhea 23100, 23103; KEGG R01547; MetaNetX MNXR96117.
- ATP + DADP <=> ADP + DATP in the cytosol. Nucleoside-diphosphate kinase (ATP:dADP) (EC 2.7.4.6), encoded by adk [b0474] or ndk [b2518]. Rhea 27675, 27674; KEGG R01137; MetaNetX MNXR101940.
- DATP + H2O + H+ => DITP(4-) + Ammonium in the cytosol. DATP amine hydrolysis (spontaneous), spontaneous (no gene). MetaNetX MNXR97174.
- DITP(4-) + H2O => DIDP; 2'-deoxyinosine-5'-diphosphate(3-) + H+ + Phosphate in the cytosol. Nucleoside-triphosphatase (dITP), encoded by yjjX [b4394]. Rhea 30862, 30860; MetaNetX MNXR102040.
- DITP(4-) + H2O => DIMP C10H12N4O7P + H+ + Diphosphate in the cytosol. Nucleoside triphosphate pyrophosphorylase (ditp) (EC 3.6.1.66, 3.6.1.-), encoded by rdgB [b2954]. Rhea 28343, 28342; KEGG R03531; MetaNetX MNXR102050.
- DIMP C10H12N4O7P + H2O => Deoxyinosine + Phosphate in the cytosol. 5'-nucleotidase (dIMP), encoded by yfbR [b2291] or umpG [b2744]. Rhea 29386, 29384; MetaNetX MNXR102031.
- DATP + H2O => DAMP + H+ + Diphosphate in the cytosol. Nucleoside triphosphate pyrophosphorylase (datp) (EC 3.6.1.19, 3.6.1.9), encoded by mazG [b2781] or nudB [b1865]. Rhea 28336, 28337; MetaNetX MNXR97173.
- DAMP + H2O => Deoxyadenosine + Phosphate in the cytosol. 5'-nucleotidase (dAMP) (EC 3.1.3.5, 3.1.3.89), encoded by yfbR [b2291] or umpG [b2744]. Rhea 29371, 29374; KEGG R02088; MetaNetX MNXR102036.
- Deoxyadenosine + H2O + H+ => Deoxyinosine + Ammonium in the cytosol. Deoxyadenosine deaminase (EC 3.5.4.4), encoded by add [b1623]. Rhea 28193, 28190; KEGG R02556; MetaNetX MNXR97076.
- ADP + Glutaredoxin (reduced) => DADP + Glutaredoxin (oxidized) + H2O in the cytosol. Ribonucleoside-diphosphate reductase (ADP) (glutaredoxin), encoded by (grxB [b1064] and nrdE [b2675] and nrdF [b2676]) or (grxC [b3610] and nrdE [b2675] and nrdF [b2676]) or (grxD [b1654] and nrdE [b2675] and nrdF [b2676]) or (grxA [b0849] and nrdE [b2675] and nrdF [b2676]). MetaNetX MNXR104061.
- GDP + Reduced thioredoxin => DGDP + H2O + Oxidized thioredoxin in the cytosol. Ribonucleoside-diphosphate reductase (GDP) (EC 1.17.4.1), encoded by (nrdA [b2234] and nrdB [b2235] and trxA [b3781]) or (nrdA [b2234] and nrdB [b2235] and trxC [b2582]). KEGG R02019; MetaNetX MNXR104062.
- ATP + DGMP <=> ADP + DGDP in the cytosol. Deoxyguanylate kinase (dGMP:ATP) (EC 2.7.4.13, 2.7.4.12, 2.7.4.8), encoded by gmk [b3648]. Rhea 12697, 12699; KEGG R02090; MetaNetX MNXR97320.
- ATP + DGDP <=> ADP + DGTP in the cytosol. Nucleoside-diphosphate kinase (ATP:dGDP) (EC 2.7.4.6), encoded by adk [b0474] or ndk [b2518]. Rhea 27692, 27690; KEGG R01857; MetaNetX MNXR96118.
- DGTP + H2O => DGMP + H+ + Diphosphate in the cytosol. Nucleoside triphosphate pyrophosphorylase (dgtp) (EC 3.6.1.-, 3.6.1.19, 3.6.1.9), encoded by mutT [b0099] or mazG [b2781]. Rhea 28364, 28363; KEGG R01855; MetaNetX MNXR102049.
- DGMP + H2O => Deoxyguanosine + Phosphate in the cytosol. 5'-nucleotidase (dGMP) (EC 3.1.3.5, 3.1.3.89), encoded by yfbR [b2291] or umpG [b2744]. Rhea 29382, 29380; KEGG R01968; MetaNetX MNXR102038.
- DGTP + H2O => Deoxyguanosine + Inorganic triphosphate in the cytosol. Nucleoside triphosphate tripolyhydrolase (EC 3.1.5.1), encoded by dgt [b0160]. Rhea 15196, 15195; KEGG R01856; MetaNetX MNXR102057.
- GDP + Glutaredoxin (reduced) => DGDP + Glutaredoxin (oxidized) + H2O in the cytosol. Ribonucleoside-diphosphate reductase (GDP) (glutaredoxin), encoded by (grxA [b0849] and nrdE [b2675] and nrdF [b2676]) or (grxC [b3610] and nrdE [b2675] and nrdF [b2676]) or (grxB [b1064] and nrdE [b2675] and nrdF [b2676]) or (grxD [b1654] and nrdE [b2675] and nrdF [b2676]). MetaNetX MNXR104063.
- Reduced thioredoxin + UDP => DUDP + H2O + Oxidized thioredoxin in the cytosol. Ribonucleoside-diphosphate reductase (UDP) (EC 1.17.4.1), encoded by (nrdA [b2234] and nrdB [b2235] and trxA [b3781]) or (nrdA [b2234] and nrdB [b2235] and trxC [b2582]). KEGG R02018; MetaNetX MNXR104066.
- Glutaredoxin (reduced) + UDP => DUDP + Glutaredoxin (oxidized) + H2O in the cytosol. Ribonucleoside-diphosphate reductase (UDP) (glutaredoxin), encoded by (grxA [b0849] and nrdE [b2675] and nrdF [b2676]) or (grxB [b1064] and nrdE [b2675] and nrdF [b2676]) or (grxC [b3610] and nrdE [b2675] and nrdF [b2676]) or (grxD [b1654] and nrdE [b2675] and nrdF [b2676]). MetaNetX MNXR104067.
- ATP + 2 Flavodoxin reduced + 2 H+ => DATP + 2 Flavodoxin semi oxidized + H2O in the cytosol. Ribonucleoside-triphosphate reductase (ATP) (flavodoxin), encoded by (fldA [b0684] and fpr [b3924] and nrdD [b4238] and nrdG [b4237]) or (fldB [b2895] and fpr [b3924] and nrdD [b4238] and nrdG [b4237]) or (fldA [b0684] and nrdD [b4238]) or (fldB [b2895] and nrdD [b4238]). MetaNetX MNXR104072.
- 2 Flavodoxin reduced + GTP + 2 H+ => DGTP + 2 Flavodoxin semi oxidized + H2O in the cytosol. Ribonucleoside-triphosphate reductase (GTP) (flavodoxin), encoded by (fldA [b0684] and fpr [b3924] and nrdD [b4238] and nrdG [b4237]) or (fldB [b2895] and fpr [b3924] and nrdD [b4238] and nrdG [b4237]) or (fldA [b0684] and nrdD [b4238]) or (fldB [b2895] and nrdD [b4238]). MetaNetX MNXR104075.